One subsystem of AGORA2 Escherichia coli P0302308 14, a genome-scale metabolic model of Escherichia coli P0302308 14, version 2.01: 20 reactions and 21 genes.

1. Methyltransferase, EC 2.1.1.-
   5 Methyltetrahydropteroyltri L glutamate + S-Adenosyl-L-homocysteine + proton <-> S-Adenosyl-L-methionine + Tetrahydropteroyltri L glutamate  (cytosol)
   Genes: ECP030230814_RS21325

2. S-adenosylhomocysteine nucleosidase reversible, EC 3.2.2.9
   S-Adenosyl-L-homocysteine + Water <-> Adenine + S-Ribosyl-L-homocysteine  (cytosol)
   Genes: ECP030230814_RS00880 and ECP030230814_RS00880

3. S-ribosylhomocysteine cleavage enzyme, EC 4.4.1.21
   S-Ribosyl-L-homocysteine -> 4,5-dihydroxy-2,3-pentanedione + L-homocysteine  (cytosol)
   Genes: ECP030230814_RS14820

4. Cystathionine Beta-Synthase, EC 4.2.1.22
   L-homocysteine + L-serine -> L-cystathionine + Water  (cytosol)
   Genes: 1116162.3.2675_5.peg or 1116162.3.2681_5.peg

5. cystathionine b-lyase, EC 4.4.1.8
   L-cystathionine + Water -> L-homocysteine + Ammonium + Pyruvate  (cytosol)
   Genes: 1116162.3.3387_18.peg

6. Methionine Synthase, EC 2.1.1.13
   5-Methyltetrahydrofolate + L-homocysteine -> proton + L-methionine + 5,6,7,8-Tetrahydrofolate  (cytosol)
   Genes: 1116162.3.4428.peg

7. Methionine Adenosyltransferase, EC 2.5.1.6
   ATP + Water + L-methionine -> S-Adenosyl-L-methionine + hydrogenphosphate + Diphosphate  (cytosol)
   Genes: ECP030230814_RS16300

8. L-methionine-S-oxide reductase, reversible, EC 1.8.4.13, 1.8.4.14
   L-Methionine Sulfoxide + Reduced thioredoxin <-> Water + L-methionine + Oxidized thioredoxin  (cytosol)
   Genes: ECP030230814_RS23505

9. cysteine synthase (Thiosulfate), EC 2.5.1.47
   O-Acetyl-L-serine + Reduced thioredoxin + thiosulfate(2-) <-> Acetate + L-cysteine + proton + Sulfite + Oxidized thioredoxin  (cytosol)
   Genes: ECP030230814_RS13515

10. Cysteine Desulfhydrase, EC 4.4.1.1
   L-cysteine + Water -> Hydrogen sulfide + Ammonium + Pyruvate  (cytosol)
   Genes: ECP030230814_RS16975

11. cysteine synthase, EC 2.5.1.47
   O-Acetyl-L-serine + Hydrogen sulfide -> Acetate + L-cysteine + proton  (cytosol)
   Genes: 1116162.3.2675_5.peg or 1116162.3.2681_5.peg

12. O-Acetyl-L-homoserine succinate-lyase (adding cysteine), EC 2.5.1.48
   O-Acetyl-L-homoserine + L-cysteine -> Acetate + L-cystathionine + proton  (cytosol)
   Genes: 1116162.3.4354.peg

13. O-succinylhomoserine lyase reversible, EC 4.2.99.9
   L-cysteine + O-Succinyl-L-homoserine <-> L-cystathionine + proton + Succinate  (cytosol)
   Genes: ECP030230814_RS21925

14. O-succinylhomoserine lyase (elimination), reversible, EC 4.2.99.9
   Water + O-Succinyl-L-homoserine <-> 2-Oxobutanoate + proton + Ammonium + Succinate  (cytosol)
   Genes: ECP030230814_RS21925

15. 5 methyltetrahydropteroyltriglutamate homocysteine S methyltransferase, EC 2.1.1.14
   5 Methyltetrahydropteroyltri L glutamate + L-homocysteine -> L-methionine + Tetrahydropteroyltri L glutamate  (cytosol)
   Genes: 1116162.3.4240_18.peg

16. homoserine O-succinyltransferase, EC 2.3.1.46
   L-homoserine + Succinyl-CoA -> Coenzyme A + O-Succinyl-L-homoserine  (cytosol)
   Genes: 1116162.3.4420.peg

17. RE3009C
   Phosphoadenosine phosphosulfate + Reduced thioredoxin -> 2 proton + adenosine 3,5-bismonophosphate(4-) + Sulfite + Oxidized thioredoxin  (cytosol)
   Genes: unknown gene and ECP030230814_RS15245

18. Serine acetyltransferase (EC 2.3.1.30)
   Acetyl-CoA + L-serine -> O-Acetyl-L-serine + Coenzyme A  (cytosol)
   Genes: 1116162.3.4017_1.peg

19. 2-keto-4-methylthiobutyrate transamination, EC 2.6.1.5, 2.6.1.57
   2-keto-4-methylthiobutyrate + L-glutamate -> 2-Oxoglutarate + L-methionine  (cytosol)
   Genes: ECP030230814_RS03500

20. L-Serine Ammonia-Lyase Ec:4.3.1.17
   L-serine -> Ammonium + Pyruvate  (cytosol)
   Genes: (ECP030230814_RS17500 or ECP030230814_RS10275 or ECP030230814_RS15425) and (ECP030230814_RS10275 or ECP030230814_RS17500 or ECP030230814_RS15425)

Subsystem: Methionine and cysteine metabolism